One subsystem of Model Exported from COBRA Toolbox (emilpaulitz/PCM), a genome-scale metabolic model of an organism or community that the file does not name: 8 reactions and 3 genes.

1. pheophorbide-a,ferredoxin:oxygen oxidoreductase (biladiene-forming), EC 1.14.15.17
   O2, oxygen + 2 H+, proton + 2 Reduced ferredoxin + Pheophorbide a + 1.58349 prot_Q9FYC2 → 2 Oxidized ferredoxin + Red chlorophyll catabolite  (chloroplast)
   Genes: At3g44880
   Note: Imported from aragem model, gpr from Uniprot

2. primary fluorescent chlorophyll catabolite:ferredoxin oxidoreductase, EC 1.3.7.12
   2 Oxidized ferredoxin + Primary fluorescent chlorophyll catabolite + 23.6725 prot_Q8LDU4 → 2 H+, proton + 2 Reduced ferredoxin + Red chlorophyll catabolite  (chloroplast)
   Genes: At4g37000

3. primary fluorescent chlorophyll catabolite:ferredoxin oxidoreductase (reversible), EC 1.3.7.12
   2 H+, proton + 2 Reduced ferredoxin + Red chlorophyll catabolite + 22.9377 prot_Q8LDU4 → 2 Oxidized ferredoxin + Primary fluorescent chlorophyll catabolite  (chloroplast)
   Genes: At4g37000

4. Transport of primary fluorescent chlorophyll catabolite to rest of the cell
   Primary fluorescent chlorophyll catabolite [chloroplast] → Primary fluorescent chlorophyll catabolite [cytosol]

5. chlorophyllide magnesium-lyase (pheophorbide-forming), EC 4.99.1.10
   4 H+, proton + Chlorophyllide a + 0.369702 prot_Q66WT5 → Magnesium_cation + Pheophorbide a  (chloroplast)
   Genes: At4g11910

6. chlorophyllide magnesium-lyase (pheophorbide-forming) (reversible), EC 4.99.1.10
   Magnesium_cation + Pheophorbide a + 6.94061 prot_Q66WT5 → 4 H+, proton + Chlorophyllide a  (chloroplast)
   Genes: At4g11910

7. (reversible), EC 1.14.15.17
   Red chlorophyll catabolite + 0.446751 prot_standard → H2O, water + Epoxypheophorbide a  (chloroplast)

8. R11228, EC 1.14.15.17
   H2O, water + Epoxypheophorbide a + 0.446751 prot_standard → Red chlorophyll catabolite  (chloroplast)

Genes: At3g44880, At4g37000, At4g11910

Subsystem: chlorophyll degradation